# Cardiolipin Biosynthesis CL(16:0/18:0/22:6(4Z,7Z,10Z,13Z,16Z,19Z)/20:4(5Z,8Z,11Z,14Z)) (SMP0636944)

Organism: Rattus norvegicus
Category: Metabolite Pathway / Metabolic
Propagated by homology from S

## Description
Cardiolipin (CL) is an important component of the inner mitochondrial membrane where it constitutes about 20% of the total lipid composition. It is essential for the optimal function of numerous enzymes that are involved in mitochondrial energy metabolism (Wikipedia). Cardiolipin biosynthesis occurs mainly in the mitochondria, but there also exists an alternative synthesis route for CDP-diacylglycerol that takes place in the endoplasmic reticulum. This second route may supplement this pathway. All membrane-localized enzymes are coloured dark green in the image. First, dihydroxyacetone phosphate (or glycerone phosphate) from glycolysis is used by the cytosolic enzyme glycerol-3-phosphate dehydrogenase [NAD(+)] to synthesize sn-glycerol 3-phosphate. Second, the mitochondrial outer membrane enzyme glycerol-3-phosphate acyltransferase esterifies an acyl-group to the sn-1 position of sn-glycerol 3-phosphate to form 1-acyl-sn-glycerol 3-phosphate (lysophosphatidic acid or LPA). Third, the enzyme 1-acyl-sn-glycerol-3-phosphate acyltransferase converts LPA into phosphatidic acid (PA or 1,2-diacyl-sn-glycerol 3-phosphate) by esterifying an acyl-group to the sn-2 position of the glycerol backbone. PA is then transferred to the inner mitochondrial membrane to continue cardiolipin synthesis. Fourth, magnesium-dependent phosphatidate cytidylyltransferase catalyzes the conversion of PA into CDP-diacylglycerol. Fifth, CDP-diacylglycerol--glycerol-3-phosphate 3-phosphatidyltransferase synthesizes phosphatidylglycerophosphate (PGP). Sixth, phosphatidylglycerophosphatase and protein-tyrosine phosphatase dephosphorylates PGP to form phosphatidylglycerol (PG). Last, cardiolipin synthase catalyzes the synthesis of cardiolipin by transferring a phosphatidyl group from a second CDP-diacylglycerol to PG. It requires a divalent metal cation cofactor.

## References
PMID 15057822, PMID 22673903, PMID 15489334, PMID 15632090